Cardiolipin Biosynthesis CL(i-12:0/i-22:0/i-22:0/i-16:0) (SMP0054590, PW055498)

Organism: Homo sapiens
Category: Disease

Summary
Cardiolipin (CL) is an important component of the inner mitochondrial membrane where it constitutes about 20% of the total lipid composition. It is essential for the optimal function of numerous enzymes that are involved in mitochondrial energy metabolism. (Wikipedia) Cardiolipin biosynthesis occurs mainly in the mitochondria, but there also exists an alternative synthesis route for CDP-diacylglycerol that takes place in the endoplasmic reticulum. This second route may supplement this pathway. All membrane-localized enzymes are coloured dark green in the image. First, dihydroxyacetone phosphate (or glycerone phosphate) from glycolysis is used by the cytosolic enzyme glycerol-3-phosphate dehydrogenase [NAD(+)] to synthesize sn-glycerol 3-phosphate. Second, the mitochondrial outer membrane enzyme glycerol-3-phosphate acyltransferase esterifies an acyl-group to the sn-1 position of sn-glycerol 3-phosphate to form 1-acyl-sn-glycerol 3-phosphate (lysophosphatidic acid or LPA). Third, the enzyme 1-acyl-sn-glycerol-3-phosphate acyltransferase converts LPA into phosphatidic acid (PA or 1,2-diacyl-sn-glycerol 3-phosphate) by esterifying an acyl-group to the sn-2 position of the glycerol backbone. PA is then transferred to the inner mitochondrial membrane to continue cardiolipin synthesis. Fourth, magnesium-dependent phosphatidate cytidylyltransferase catalyzes the conversion of PA into CDP-diacylglycerol. Fifth, CDP-diacylglycerol--glycerol-3-phosphate 3-phosphatidyltransferase synthesizes phosphatidylglycerophosphate (PGP). Sixth, phosphatidylglycerophosphatase and protein-tyrosine phosphatase dephosphorylates PGP to form phosphatidylglycerol (PG). Last, cardiolipin synthase catalyzes the synthesis of cardiolipin by transferring a phosphatidyl group from a second CDP-diacylglycerol to PG. It requires a divalent metal cation cofactor. Newly synthesized cardiolipins undergo remodeling, a process carried out by the enzyme tafazzin. A mutated tafazzin gene disrupts this post-synthetic remodeling and causes Barth syndrome (BTHS), an X-linked human disease (PMID: 16973164). BTHS patients seem to lack acyl specificity and consequently, many potential cardiolipin species can exist (PMID: 16226238).

Proteins
Phosphatidate cytidylyltransferase 2 (CDS2, O95674); Cardiolipin synthase (CRLS1, Q9UJA2); CDP-diacylglycerol--glycerol-3-phosphate 3-phosphatidyltransferase, mitochondrial (PGS1, Q32NB8); Glycerol-3-phosphate acyltransferase 1, mitochondrial (GPAM, Q9HCL2); Glycerol-3-phosphate dehydrogenase [NAD(+)], cytoplasmic (GPD1, P21695); Phosphatidylglycerophosphatase and protein-tyrosine phosphatase 1 (PTPMT1, Q8WUK0); 1-acyl-sn-glycerol-3-phosphate acyltransferase epsilon (AGPAT5, Q9NUQ2)

Metabolites
CDP-DG(i-12:0/i-22:0); CDP-DG(i-22:0/i-16:0); CL(i-12:0/i-22:0/i-22:0/i-16:0); Coenzyme A; Cytidine monophosphate; Cytidine triphosphate; Dihydroxyacetone phosphate; Glycerol 3-phosphate; Hydrogen Ion; Isodocosanoyl-CoA; Isododecanoyl-CoA; LPA(i-12:0/0:0); NAD; NADH; PA(i-12:0/i-22:0); PG(i-12:0/i-22:0); PGP(i-12:0/i-22:0); Phosphate; Pyrophosphate; Water

Reactions and transport
1. NADH + Dihydroxyacetone phosphate + Hydrogen Ion => NAD + Glycerol 3-phosphate; catalyst: Glycerol-3-phosphate dehydrogenase [NAD(+)], cytoplasmic (GPD1)
2. Isododecanoyl-CoA + Glycerol 3-phosphate => Coenzyme A + LPA(i-12:0/0:0); catalyst: Glycerol-3-phosphate acyltransferase 1, mitochondrial (GPAM)
3. LPA(i-12:0/0:0) + Isodocosanoyl-CoA => Coenzyme A + PA(i-12:0/i-22:0); catalyst: 1-acyl-sn-glycerol-3-phosphate acyltransferase epsilon (AGPAT5)
4. PA(i-12:0/i-22:0) + Cytidine triphosphate => CDP-DG(i-12:0/i-22:0) + Pyrophosphate; catalyst: Phosphatidate cytidylyltransferase 2 (CDS2); EC 2.7.7.41
5. CDP-DG(i-12:0/i-22:0) + Glycerol 3-phosphate => Cytidine monophosphate + PGP(i-12:0/i-22:0); catalyst: CDP-diacylglycerol--glycerol-3-phosphate 3-phosphatidyltransferase, mitochondrial (PGS1); EC 2.7.8.5
6. Water + PGP(i-12:0/i-22:0) => PG(i-12:0/i-22:0) + Phosphate; catalyst: Phosphatidylglycerophosphatase and protein-tyrosine phosphatase 1 (PTPMT1)
7. PG(i-12:0/i-22:0) + CDP-DG(i-22:0/i-16:0) => Cytidine monophosphate + CL(i-12:0/i-22:0/i-22:0/i-16:0); catalyst: Cardiolipin synthase (CRLS1)

Linked pathways
Glycolysis via Dihydroxyacetone phosphate

References
PMID 16678169, PMID 21173190, PMID 22409430, PMID 18238778, PMID 16460752, PMID 24549054, PMID 7772607, PMID 14702039, PMID 17974005